Glycine, serine and threonine metabolism - Synechocystis sp. PCC 6803 PCC-N
KEGG pathway sys00260
Organism: Synechocystis sp. PCC 6803 PCC-N (Prokaryotes > Bacteria > Cyanobacteriota > Synechocystis)
Derived from the reference map by orthology, which does not show that the pathway is active here.
Class: Metabolism > Amino acid metabolism

Serine is derived from 3-phospho-D-glycerate, an intermediate of glycolysis, and glycine is derived from serine. Threonine is an essential amino acid, which animals cannot synthesize. In bacteria and plants, threonine is derived from aspartate.

Threonine biosynthesis, aspartate => homoserine => threonine (module M00018, complete in this genome)
1. L-Aspartate => 4-Phospho-L-aspartate. ATP + L-Aspartate <=> ADP + 4-Phospho-L-aspartate (R00480, EC 2.7.2.4). Catalysed by aspartate kinase: lysC (SYNPCCN_2970).
2. 4-Phospho-L-aspartate => L-Aspartate 4-semialdehyde. L-Aspartate 4-semialdehyde + Orthophosphate + NADP+ <=> 4-Phospho-L-aspartate + NADPH + H+ (R02291, EC 1.2.1.11). Catalysed by aspartate-semialdehyde dehydrogenase: asd (SYNPCCN_2904).
3. L-Aspartate 4-semialdehyde <=> L-Homoserine. L-Homoserine + NAD+ <=> L-Aspartate 4-semialdehyde + NADH + H+ (R01773, EC 1.1.1.3). Catalysed by homoserine dehydrogenase: thrA (SYNPCCN_2360). Alternatively: L-Homoserine + NADP+ <=> L-Aspartate 4-semialdehyde + NADPH + H+ (R01775, EC 1.1.1.3). Catalysed by homoserine dehydrogenase: thrA.
4. L-Homoserine => O-Phospho-L-homoserine. ATP + L-Homoserine <=> ADP + O-Phospho-L-homoserine (R01771, EC 2.7.1.39). Catalysed by homoserine kinase: thrB (SYNPCCN_1114).
5. O-Phospho-L-homoserine => L-Threonine. O-Phospho-L-homoserine + H2O <=> L-Threonine + Orthophosphate (R01466, EC 4.2.3.1). Catalysed by threonine synthase: thrC (SYNPCCN_1706), thrC (SYNPCCN_1181).

Glycine cleavage system (module M00621, complete in this genome)
1. Glycine + Lipoylprotein <=> [Protein]-S8-aminomethyldihydrolipoyllysine + CO2 (R03425, EC 1.4.4.2). Catalysed by glycine cleavage system P protein (glycine dehydrogenase): gcvP (SYNPCCN_1943).
2. [Protein]-S8-aminomethyldihydrolipoyllysine + Tetrahydrofolate <=> Dihydrolipoylprotein + 5,10-Methylenetetrahydrofolate + Ammonia (R04125, EC 2.1.2.10). Catalysed by glycine cleavage system T protein (aminomethyltransferase): gcvT (SYNPCCN_2093).
3. Dihydrolipoylprotein => Lipoylprotein. Dihydrolipoylprotein + NAD+ <=> Lipoylprotein + NADH + H+ (R03815, EC 1.8.1.4). Catalysed by dihydrolipoyl dehydrogenase: phdD (SYNPCCN_0179).
4. From the substrate of step 2: Glycine + Tetrahydrofolate => Ammonia + 5,10-Methylenetetrahydrofolate. Glycine + Tetrahydrofolate + NAD+ <=> 5,10-Methylenetetrahydrofolate + Ammonia + CO2 + NADH + H+ (R01221, EC 1.4.1.27). Catalysed by glycine cleavage system P protein (glycine dehydrogenase): gcvP; dihydrolipoyl dehydrogenase: phdD; glycine cleavage system T protein (aminomethyltransferase): gcvT; glycine cleavage system H protein: gcvH (SYNPCCN_1025).

Further reactions
  Glycine <=> L-Serine. 5,10-Methylenetetrahydrofolate + Glycine + H2O <=> Tetrahydrofolate + L-Serine (R00945, EC 2.1.2.1). Catalysed by glycine hydroxymethyltransferase: gylA (SYNPCCN_0549).
  L-Serine => Pyruvate. L-Serine <=> Pyruvate + Ammonia (R00220, EC 4.3.1.19). Catalysed by threonine dehydratase: ilvA (SYNPCCN_0831).
  3-Phospho-D-glycerate <=> 3-Phosphonooxypyruvate. 3-Phospho-D-glycerate + NAD+ <=> 3-Phosphonooxypyruvate + NADH + H+ (R01513, EC 1.1.1.95). Catalysed by D-3-phosphoglycerate dehydrogenase / 2-oxoglutarate reductase: slr2123 (SYNPCCN_1483), serA (SYNPCCN_1301).
  L-Threonine => 2-Oxobutanoate. L-Threonine <=> 2-Oxobutanoate + Ammonia (R00996, EC 4.3.1.19). Catalysed by threonine dehydratase: ilvA.
  L-Serine => L-Tryptophan. L-Serine + Indoleglycerol phosphate <=> L-Tryptophan + D-Glyceraldehyde 3-phosphate + H2O (R02722, EC 4.2.1.20). Catalysed by tryptophan synthase alpha chain: trpA (SYNPCCN_0296); tryptophan synthase beta chain: trpB (SYNPCCN_2872).
  D-Glycerate => 2-Phospho-D-glycerate. D-Glycerate + ATP <=> 2-Phospho-D-glycerate + ADP (R08572, EC 2.7.1.165). Catalysed by glycerate 2-kinase: slr1840 (SYNPCCN_0873).
  2-Phospho-D-glycerate <=> 3-Phospho-D-glycerate (R01518, EC 5.4.2.12). Catalysed by 2,3-bisphosphoglycerate-independent phosphoglycerate mutase: yibO (SYNPCCN_2038).

Modules complete in this genome
  Threonine biosynthesis, aspartate => homoserine => threonine (M00018)
  Glycine cleavage system (M00621)
